One subsystem of A_shahii (behzadk/ParaGEM), a genome-scale metabolic model of an organism or community that the file does not name: 12 reactions and 7 genes.
The model file names no subsystems; reactions are grouped by the subsystem or pathway that their identifiers have in BiGG, VMH, KEGG or MetaCyc, so a group may be only a fragment of its pathway.

reaction | equation | compartment | EC | gene rule | PMID
Homoserine O trans acetylase | Acetyl-CoA + L-Homoserine <=> CoA + O Acetyl L homoserine | cytosol | 2.3.1.31 | CBK63270_1 | -
Metb1 | L-Cysteine + O Acetyl L homoserine => Acetate + L-Cystathionine + H+ | cytosol | 2.5.1.48 | - | -
Cystathionine b-lyase | L-Cystathionine + H2O => L-Homocysteine + Ammonium + Pyruvate | cytosol | 4.4.1.8 | CBK63111_1 | -
Adenosylhomocysteinase | S-Adenosyl-L-homocysteine + H2O <=> Adenosine + L-Homocysteine | cytosol | 3.3.1.1 | CBK65064_1 | -
Methionine synthase | 5-Methyltetrahydrofolate + L-Homocysteine => H+ + L-Methionine + 5,6,7,8-Tetrahydrofolate | cytosol | 2.1.1.13 | CBK64741_1 | -
Methionine adenosyltransferase | ATP + H2O + L-Methionine => S-Adenosyl-L-methionine + Phosphate + Diphosphate | cytosol | 2.5.1.6 | CBK64746_1 | -
Cytosine 5 methyltransferase | S-Adenosyl-L-methionine + Cytosine <=> S-Adenosyl-L-homocysteine + H+ + 5-Methylcytosine | cytosol | 2.1.1.37 | CBK63427_1 | -
Methionine g lyase | H2O + L-Methionine => 2-Oxobutanoate + Ammonium + Methanethiol | cytosol | 4.4.1.11 | - | -
METS | 5-Methyltetrahydrofolate + L-Homocysteine => L-Methionine + 5,6,7,8-Tetrahydrofolate | cytosol | 2.1.1.13 | CBK64741_1 | -
Homoserine O-succinyltransferase | L-Homoserine + Succinyl-CoA => CoA + O-Succinyl-L-homoserine | cytosol | 2.3.1.46 | - | -
L-methionine-S-oxide reductase | L-Methionine Sulfoxide + Reduced thioredoxin => H2O + L-Methionine + Oxidized thioredoxin | cytosol | 1.8.4.14 | CBK63107_1 | -
L-methionine-R-sulfoxide reductase | L-methionine-R-sulfoxide + Reduced thioredoxin => H2O + L-Methionine + Oxidized thioredoxin | cytosol | 1.8.4.14 | CBK63107_1 | -

Subsystem: Methionine Metabolism